Reactions with no subsystem in Pseudomonas putida (strain BIRD-1)
Subsystem of Path2Models BMID000000142402, a genome-scale metabolic model of Pseudomonas putida (strain BIRD-1). It holds 23 reactions and 55 genes.

1. succinate:acceptor oxidoreductase, EC 1.3.99.1
   AH2 + fumarate(2-) <-> succinate(2-) + an oxidized electron acceptor  (intracellular)
   Genes: PPUBIRD1_1659 or PPUBIRD1_1660 or PPUBIRD1_1661 or PPUBIRD1_1662

2. O3-acetyl-L-serine:thiosulfate 2-amino-2-carboxyethyltransferase (reducing, L-cysteine-forming), EC 2.5.1.47, 2.5.1.49, 4.2.99.8
   H(+) + thioredoxin + trioxidosulfanidosulfate(1-) + O-acetyl-L-serine zwitterion <-> thioredoxin disulfide + acetate + L-cysteine zwitterion + HSO(3)(-)  (intracellular)
   Genes: PPUBIRD1_1328 or PPUBIRD1_3963 or PPUBIRD1_3155

3. citrate oxaloacetate-lyase (forming acetate from the pro-S carboxymethyl group of citrate), EC 4.1.3.6
   citrate <-> acetate + oxaloacetate  (intracellular)
   Genes: PPUBIRD1_1658 or PPUBIRD1_2077

4. R05062, EC 1.1.2.8, 1.1.99.8
   prop-2-ynal + pyrroloquinoline quinol(3-) <-> prop-2-yn-1-ol + pyrroloquinoline quinone  (intracellular)
   Genes: PPUBIRD1_2997 or PPUBIRD1_3002

5. 2-Acetolactate pyruvate-lyase (carboxylating), EC 2.2.1.6
   pyruvate + 2-Hydroxyethyl-ThPP <-> H(+) + 2-acetyllactate + Thiamine diphosphate  (intracellular)
   Genes: PPUBIRD1_1200 or PPUBIRD1_1477 or PPUBIRD1_2415 or PPUBIRD1_4166 or PPUBIRD1_4379 or PPUBIRD1_4380

6. methanol:hydrogen-peroxide oxidoreductase, EC 1.11.1.21, 1.11.1.6, 1.11.1.7
   2 H2O + formaldehyde <-> methanol + hydrogen peroxide  (intracellular)
   Genes: PPUBIRD1_0143 or PPUBIRD1_0518 or PPUBIRD1_2848 or PPUBIRD1_2060

7. 3-methyl-2-oxobutanoate:[dihydrolipoyllysine-residue (2-methylpropanoyl)transferase] lipoyllysine 2-oxidoreductase (decarboxylating, acceptor-2-methylpropanoylating), EC 1.2.4.4
   H(+) + 3-methyl-2-oxobutanoate + Enzyme N6-(lipoyl)lysine <-> CO(2) + [Dihydrolipoyllysine-residue (2-methylpropanoyl)transferase] S-(2-methylpropanoyl)dihydrolipoyllysine  (intracellular)
   Genes: PPUBIRD1_1440 or PPUBIRD1_1441

8. (S)-3-Methyl-2-oxopentanoate:[dihydrolipoyllysine-residue (2-methylpropanoyl)transferase] lipoyllysine 2-oxidoreductase (decarboxylating, acceptor-2-methylpropanoylating), EC 1.2.4.4
   H(+) + (S)-3-methyl-2-oxovalerate + Enzyme N6-(lipoyl)lysine <-> CO(2) + [Dihydrolipoyllysine-residue (2-methylpropanoyl)transferase] S-(2-methylbutanoyl)dihydrolipoyllysine  (intracellular)
   Genes: PPUBIRD1_1440 or PPUBIRD1_1441

9. 4-methyl-2-oxopentanoate:[dihydrolipoyllysine-residue (2-methylpropanoyl)transferase] lipoyllysine 2-oxidoreductase (decarboxylating, acceptor-2-methylpropanoylating), EC 1.2.4.4
   H(+) + 4-methyl-2-oxopentanoate + Enzyme N6-(lipoyl)lysine <-> CO(2) + [Dihydrolipoyllysine-residue (2-methylpropanoyl)transferase] S-(3-methylbutanoyl)dihydrolipoyllysine  (intracellular)
   Genes: PPUBIRD1_1440 or PPUBIRD1_1441

10. pyruvate:NAD+ 2-oxidoreductase (CoA-acetylating), EC 1.2.1.-, 1.2.1.51, 1.2.4.1, 1.8.1.4, 2.3.1.12
   CoA + pyruvate + NAD(+) <-> NADH(2-) + CO(2) + acetyl-CoA(4-)  (intracellular)
   Genes: PPUBIRD1_0036 or PPUBIRD1_0371 or PPUBIRD1_0372 or PPUBIRD1_0603 or PPUBIRD1_0604 or PPUBIRD1_0605 or PPUBIRD1_1438 or PPUBIRD1_1665

11. Acetyl-CoA:carbon-dioxide ligase (ADP-forming), EC 6.4.1.2
   acetyl-CoA(4-) + Carboxybiotin-carboxyl-carrier protein <-> malonyl-CoA(5-) + Holo-[carboxylase]  (intracellular)
   Genes: PPUBIRD1_0608 or PPUBIRD1_0609 or PPUBIRD1_3674 or PPUBIRD1_4008

12. biotin-carboxyl-carrier-protein:carbon-dioxide ligase (ADP-forming), EC 6.3.4.14
   ATP + bicarbonate + Holo-[carboxylase] <-> Carboxybiotin-carboxyl-carrier protein + ADP + phosphate  (intracellular)
   Genes: PPUBIRD1_0608 or PPUBIRD1_0609 or PPUBIRD1_3674 or PPUBIRD1_4008

13. 2-Oxoglutarate dehydrogenase complex, EC 1.2.1.52, 1.2.4.2, 1.8.1.4, 2.3.1.61
   CoA + 2-oxoglutarate + NAD(+) <-> NADH(2-) + CO(2) + succinyl-CoA(5-)  (intracellular)
   Genes: PPUBIRD1_0036 or PPUBIRD1_1438 or PPUBIRD1_1663 or PPUBIRD1_1664 or PPUBIRD1_1665

14. 2-oxoglutarate:[dihydrolipoyllysine-residue succinyltransferase]-lipoyllysine 2-oxidoreductase (decarboxylating, acceptor-succinylating), EC 1.2.4.2
   2 H(+) + 2-oxoglutarate + Enzyme N6-(lipoyl)lysine <-> CO(2) + [Dihydrolipoyllysine-residue succinyltransferase] S-succinyldihydrolipoyllysine  (intracellular)
   Genes: PPUBIRD1_0036 or PPUBIRD1_1438 or PPUBIRD1_1663 or PPUBIRD1_1664 or PPUBIRD1_1665

15. R09094
   H(+) + formate <-> CO(2) + H2  (intracellular)
   Genes: PPUBIRD1_0527 or PPUBIRD1_0528 or PPUBIRD1_0529 or PPUBIRD1_0530 or PPUBIRD1_3465 or PPUBIRD1_3466 or PPUBIRD1_3467 or PPUBIRD1_3468

16. RXN-13158.c, EC 1.1.1.85
   NAD(+) + (2R,3S)-3-isopropylmalate(2-) <-> NADH(2-) + CO(2) + 4-methyl-2-oxopentanoate  (intracellular)
   Genes: PPUBIRD1_3680

17. 2-Propyn-1-al:NAD+ oxidoreductase, EC 1.2.1.3
   H2O + prop-2-ynal + NAD(+) <-> 2 H(+) + NADH(2-) + propynoate  (intracellular)
   Genes: PPUBIRD1_2979 or PPUBIRD1_5052

18. L-Histidinol:NAD+ oxidoreductase, EC 1.1.1.23
   3 H(+) + 2 NADH(2-) + L-histidine zwitterion <-> L-histidinol(1+) + H2O + 2 NAD(+)  (intracellular)
   Genes: PPUBIRD1_1019

19. citrate hydroxymutase, EC 4.2.1.3
   isocitrate(3-) <-> citrate  (intracellular)
   Genes: PPUBIRD1_3347 or PPUBIRD1_3350 or PPUBIRD1_3539

20. 3-isopropylmalate dehydratase, EC 4.2.1.33
   (2S)-2-isopropylmalate(2-) <-> (2R,3S)-3-isopropylmalate(2-)  (intracellular)
   Genes: PPUBIRD1_3683 or PPUBIRD1_3682

21. BIOMASS_REACTION
   glycine + L-tyrosine zwitterion + L-aspartate(1-) + L-lysinium(1+) + L-threonine zwitterion + L-isoleucine zwitterion + L-leucine zwitterion + L-valine zwitterion + L-argininium(1+) + L-asparagine zwitterion + glutamate(1-) + L-glutamine zwitterion + L-proline + L-histidine zwitterion + L-alanine zwitterion + L-serine + L-cysteine zwitterion + L-methionine zwitterion + L-phenylalanine + L-tryptophan zwitterion + AMP + GMP(3-) + CMP + UMP(2-) + dAMP + dGMP(2-) + dCMP(2-) + dTMP + glycogen + ATP -> ADP + phosphate + biomass  (biomass)

22. R07465
   2-iminoacetate + C15815 + L-tyrosine zwitterion <-> 4-methyl-5-(2-phosphonatooxyethyl)thiazole(2-)  (intracellular)
   Genes: PPUBIRD1_4893

23. R07464
   4-methyl-5-(2-phosphonatooxyethyl)thiazole(2-) <-> C15815 + 1-deoxy-D-xylulose 5-phosphate(2-) + L-tyrosine zwitterion  (intracellular)
   Genes: PPUBIRD1_4893